One subsystem of Pseudomonas_aeruginosa_PAO1_SEED_model (yw595/SEED), a genome-scale metabolic model of Pseudomonas aeruginosa PAO1: 6 reactions and 5 genes.

reaction | equation | compartment | EC | gene rule | PMID
GTP 7,8-8,9-dihydrolase | H2O + GTP => Formamidopyrimidine nucleoside triphosphate | cytosol | 3.5.4.16 | (peg.1675) or (peg.3438) or (peg.5536) | -
Formamidopyrimidine nucleoside triphosphate 7,8-8,9-dihydrolase | H2O + Formamidopyrimidine nucleoside triphosphate <=> Formate + H+ + 2,5-Diaminopyrimidine nucleoside triphosphate | cytosol | 3.5.4.16 | (peg.1675) or (peg.3438) or (peg.5536) | -
GTP 7,8-8,9-dihydrolase | 2,5-Diaminopyrimidine nucleoside triphosphate <=> 2,5-Diamino-6-(5'-triphosphoryl-3',4'-trihydroxy-2'-oxopentyl)- amino-4-oxopyrimidine | cytosol | 3.5.4.16 | (peg.1675) or (peg.3438) or (peg.5536) | -
2-Amino-4-hydroxy-6-(erythro-1,2,3-trihydroxypropyl) | 2,5-Diamino-6-(5'-triphosphoryl-3',4'-trihydroxy-2'-oxopentyl)- amino-4-oxopyrimidine => H2O + 7,8-Dihydroneopterin 3'-triphosphate | cytosol | 3.5.4.16 | (peg.1675) or (peg.3438) or (peg.5536) | -
L-phenylalanine,tetrahydrobiopterin:oxygen | O2 + L-Phenylalanine + Tetrahydrobiopterin => L-Tyrosine + 4a-Hydroxytetrahydrobiopterin | cytosol | 1.14.16.1 | peg.873 | -
4a-hydroxytetrahydrobiopterin hydro-lyase | 4a-Hydroxytetrahydrobiopterin <=> H2O + Dihydrobiopterin | cytosol | 4.2.1.96 | peg.872 | -

Subsystem: Pterin biosynthesis